One subsystem of Parageobacillus_toebii_MAG_02_testmultiplegenomes (TheMEMOLab/SalmonMicrobialGenomeAtlas_SMGA), a genome-scale metabolic model of Parageobacillus toebii: 20 reactions and 31 genes.
The model file names no subsystems; reactions are grouped by the subsystem or pathway that their identifiers have in BiGG, VMH, KEGG or MetaCyc, so a group may be only a fragment of its pathway.

1. Methylmalonyl CoA CoA carbonylmutase, EC 5.4.99.2
   Succinyl-CoA -> mmcoa_R  (cytosol)
   Genes: (Parageobacillus_toebii_MAG_02__testmultiplegenomes.RAST.CDS.2029 or Parageobacillus_toebii_MAG_02__testmultiplegenomes.RAST.CDS.2028) or Parageobacillus_toebii_MAG_02__testmultiplegenomes.RAST.CDS.3416 or Parageobacillus_toebii_MAG_02__testmultiplegenomes.RAST.CDS.2027

2. Methylmalonyl CoA epimerase, EC 5.1.99.1
   mmcoa_R <-> mmcoa_S  (cytosol)
   Genes: Parageobacillus_toebii_MAG_02__testmultiplegenomes.RAST.CDS.2459

3. acetyl CoA propanoyl CoA 2 C acetyltransferase, EC 2.3.1.16, 2.3.1.9
   Acetyl-CoA + Propanoyl-CoA <-> CoA + 2-Methyl-3-acetoacetyl-CoA  (cytosol)
   Genes: (Parageobacillus_toebii_MAG_02__testmultiplegenomes.RAST.CDS.1349 or Parageobacillus_toebii_MAG_02__testmultiplegenomes.RAST.CDS.1948 or Parageobacillus_toebii_MAG_02__testmultiplegenomes.RAST.CDS.2995) or Parageobacillus_toebii_MAG_02__testmultiplegenomes.RAST.CDS.947

4. 2S 3S 3 hydroxy 2 methylbutanoyl CoA NAD plus oxidoreductase, EC 1.1.1.178, 1.1.1.35
   NAD+ + (S)-3-Hydroxy-2-methylbutyryl-CoA <-> H+ + NADH + 2-Methyl-3-acetoacetyl-CoA  (cytosol)
   Genes: Parageobacillus_toebii_MAG_02__testmultiplegenomes.RAST.CDS.1949 or Parageobacillus_toebii_MAG_02__testmultiplegenomes.RAST.CDS.2994 or Parageobacillus_toebii_MAG_02__testmultiplegenomes.RAST.CDS.603 or Parageobacillus_toebii_MAG_02__testmultiplegenomes.RAST.CDS.1542

5. L leucine NAD plus oxidoreductase deaminating, EC 1.4.1.9
   H2O + NAD+ + L-Leucine <-> H+ + Ammonium + NADH + 4-Methyl-2-oxopentanoate  (cytosol)
   Genes: Parageobacillus_toebii_MAG_02__testmultiplegenomes.RAST.CDS.1904 or Parageobacillus_toebii_MAG_02__testmultiplegenomes.RAST.CDS.2587 or Parageobacillus_toebii_MAG_02__testmultiplegenomes.RAST.CDS.214

6. L Leucine 2 oxoglutarate aminotransferase, EC 2.6.1.42, 2.6.1.6, 2.6.1.67
   2-Oxoglutarate + L-Leucine <-> L-Glutamate + 4-Methyl-2-oxopentanoate  (cytosol)
   Genes: Parageobacillus_toebii_MAG_02__testmultiplegenomes.RAST.CDS.2609 or Parageobacillus_toebii_MAG_02__testmultiplegenomes.RAST.CDS.801

7. R07601, EC 1.2.4.4
   H+ + Thiamine diphosphate + 4-Methyl-2-oxopentanoate -> CO2 + 3-Methyl-1-hydroxybutyl-TPP  (cytosol)
   Genes: (Parageobacillus_toebii_MAG_02__testmultiplegenomes.RAST.CDS.1907 or Parageobacillus_toebii_MAG_02__testmultiplegenomes.RAST.CDS.213) and (Parageobacillus_toebii_MAG_02__testmultiplegenomes.RAST.CDS.1908 or Parageobacillus_toebii_MAG_02__testmultiplegenomes.RAST.CDS.212)

8. L Valine 2 oxoglutarate aminotransferase, EC 2.6.1.42, 2.6.1.6
   2-Oxoglutarate + L-Valine <-> L-Glutamate + 3-Methyl-2-oxobutanoate  (cytosol)
   Genes: Parageobacillus_toebii_MAG_02__testmultiplegenomes.RAST.CDS.801 or Parageobacillus_toebii_MAG_02__testmultiplegenomes.RAST.CDS.2609

9. L Valine NAD plus oxidoreductasedeaminating, EC 1.4.1.-, 1.4.1.23, 1.4.1.9
   H2O + NAD+ + L-Valine <-> H+ + Ammonium + NADH + 3-Methyl-2-oxobutanoate  (cytosol)
   Genes: Parageobacillus_toebii_MAG_02__testmultiplegenomes.RAST.CDS.1904 or Parageobacillus_toebii_MAG_02__testmultiplegenomes.RAST.CDS.2587 or Parageobacillus_toebii_MAG_02__testmultiplegenomes.RAST.CDS.214

10. R07599, EC 1.2.4.4
   H+ + Thiamine diphosphate + 3-Methyl-2-oxobutanoate -> CO2 + 2m1hptpp  (cytosol)
   Genes: (Parageobacillus_toebii_MAG_02__testmultiplegenomes.RAST.CDS.1907 or Parageobacillus_toebii_MAG_02__testmultiplegenomes.RAST.CDS.213) and (Parageobacillus_toebii_MAG_02__testmultiplegenomes.RAST.CDS.1908 or Parageobacillus_toebii_MAG_02__testmultiplegenomes.RAST.CDS.212)

11. R07600, EC 1.2.4.4
   Lipoamide + 2m1hptpp <-> Thiamine diphosphate + S-(2-Methylpropanoyl)-dihydrolipoamide  (cytosol)
   Genes: (Parageobacillus_toebii_MAG_02__testmultiplegenomes.RAST.CDS.212 or Parageobacillus_toebii_MAG_02__testmultiplegenomes.RAST.CDS.1908) and (Parageobacillus_toebii_MAG_02__testmultiplegenomes.RAST.CDS.213 or Parageobacillus_toebii_MAG_02__testmultiplegenomes.RAST.CDS.1907)

12. 2 methylpropanoyl CoA enzyme N6 dihydrolipoyllysine S 2 methylpropanoyltransferase, EC 2.3.1.168
   Dihydrolipoamide + Isobutyryl-CoA <-> CoA + S-(2-Methylpropanoyl)-dihydrolipoamide  (cytosol)
   Genes: Parageobacillus_toebii_MAG_02__testmultiplegenomes.RAST.CDS.1909

13. R07603, EC 1.2.4.4
   H+ + Thiamine diphosphate + (S)-3-Methyl-2-oxopentanoate -> CO2 + 2m1hbtpp  (cytosol)
   Genes: (Parageobacillus_toebii_MAG_02__testmultiplegenomes.RAST.CDS.1908 or Parageobacillus_toebii_MAG_02__testmultiplegenomes.RAST.CDS.212) and (Parageobacillus_toebii_MAG_02__testmultiplegenomes.RAST.CDS.1907 or Parageobacillus_toebii_MAG_02__testmultiplegenomes.RAST.CDS.213)

14. L Isoleucine 2 oxoglutarate aminotransferase, EC 2.6.1.42
   2-Oxoglutarate + L-Isoleucine <-> L-Glutamate + (S)-3-Methyl-2-oxopentanoate  (cytosol)
   Genes: Parageobacillus_toebii_MAG_02__testmultiplegenomes.RAST.CDS.2609 or Parageobacillus_toebii_MAG_02__testmultiplegenomes.RAST.CDS.801

15. Propanoyl CoA carbon dioxide ligase ADP forming, EC 6.4.1.3
   ATP + Bicarbonate + Propanoyl-CoA -> H+ + ADP + Phosphate + mmcoa_S  (cytosol)
   Genes: Parageobacillus_toebii_MAG_02__testmultiplegenomes.RAST.CDS.2458

16. S 3 Hydroxy 3 methylglutaryl CoA hydro lyase trans 3 methylglutaconyl CoA forming, EC 4.2.1.18
   Hydroxymethylglutaryl CoA <-> H2O + 3-Methylglutaconyl-CoA  (cytosol)
   Genes: Parageobacillus_toebii_MAG_02__testmultiplegenomes.RAST.CDS.3175

17. 3 methylbutanoyl CoA acceptor 2 3 oxidoreductase, EC 1.3.8.4, 1.3.99.10, 1.3.99.3
   FADH2 + 3-Methylbut-2-enoyl-CoA -> H+ + FAD + Isovaleryl-CoA  (cytosol)
   Genes: Parageobacillus_toebii_MAG_02__testmultiplegenomes.RAST.CDS.2547

18. 3 Methylcrotonoyl CoA carbon dioxide ligase ADP forming, EC 6.4.1.4
   ATP + Bicarbonate + 3-Methylbut-2-enoyl-CoA -> H+ + ADP + Phosphate + 3-Methylglutaconyl-CoA  (cytosol)
   Genes: Parageobacillus_toebii_MAG_02__testmultiplegenomes.RAST.CDS.3174

19. 2S 3S 3 Hydroxy 2 methylbutanoyl CoA hydro liase, EC 4.2.1.17
   (S)-3-Hydroxy-2-methylbutyryl-CoA <-> H2O + Trans-2-Methylbut-2-enoyl-CoA  (cytosol)
   Genes: Parageobacillus_toebii_MAG_02__testmultiplegenomes.RAST.CDS.2992 or Parageobacillus_toebii_MAG_02__testmultiplegenomes.RAST.CDS.2515 or Parageobacillus_toebii_MAG_02__testmultiplegenomes.RAST.CDS.2991 or Parageobacillus_toebii_MAG_02__testmultiplegenomes.RAST.CDS.1843

20. S 3 Hydroxyisobutyryl CoA hydro lyase, EC 4.2.1.17
   H2O + 2-Methylprop-2-enoyl-CoA <-> (S)-3-Hydroxyisobutyryl-CoA  (cytosol)
   Genes: Parageobacillus_toebii_MAG_02__testmultiplegenomes.RAST.CDS.1843 or Parageobacillus_toebii_MAG_02__testmultiplegenomes.RAST.CDS.2515 or Parageobacillus_toebii_MAG_02__testmultiplegenomes.RAST.CDS.2991 or Parageobacillus_toebii_MAG_02__testmultiplegenomes.RAST.CDS.2992

Genes: Parageobacillus_toebii_MAG_02__testmultiplegenomes.RAST.CDS.2029, Parageobacillus_toebii_MAG_02__testmultiplegenomes.RAST.CDS.2028, Parageobacillus_toebii_MAG_02__testmultiplegenomes.RAST.CDS.3416, Parageobacillus_toebii_MAG_02__testmultiplegenomes.RAST.CDS.2027, Parageobacillus_toebii_MAG_02__testmultiplegenomes.RAST.CDS.1349, Parageobacillus_toebii_MAG_02__testmultiplegenomes.RAST.CDS.1948, Parageobacillus_toebii_MAG_02__testmultiplegenomes.RAST.CDS.2995, Parageobacillus_toebii_MAG_02__testmultiplegenomes.RAST.CDS.947, Parageobacillus_toebii_MAG_02__testmultiplegenomes.RAST.CDS.1904, Parageobacillus_toebii_MAG_02__testmultiplegenomes.RAST.CDS.2587, Parageobacillus_toebii_MAG_02__testmultiplegenomes.RAST.CDS.214, Parageobacillus_toebii_MAG_02__testmultiplegenomes.RAST.CDS.2609, Parageobacillus_toebii_MAG_02__testmultiplegenomes.RAST.CDS.801, Parageobacillus_toebii_MAG_02__testmultiplegenomes.RAST.CDS.2458, Parageobacillus_toebii_MAG_02__testmultiplegenomes.RAST.CDS.3175, Parageobacillus_toebii_MAG_02__testmultiplegenomes.RAST.CDS.1909, Parageobacillus_toebii_MAG_02__testmultiplegenomes.RAST.CDS.2459, Parageobacillus_toebii_MAG_02__testmultiplegenomes.RAST.CDS.2547, Parageobacillus_toebii_MAG_02__testmultiplegenomes.RAST.CDS.3174, Parageobacillus_toebii_MAG_02__testmultiplegenomes.RAST.CDS.1949, Parageobacillus_toebii_MAG_02__testmultiplegenomes.RAST.CDS.2994, Parageobacillus_toebii_MAG_02__testmultiplegenomes.RAST.CDS.603, Parageobacillus_toebii_MAG_02__testmultiplegenomes.RAST.CDS.1542, Parageobacillus_toebii_MAG_02__testmultiplegenomes.RAST.CDS.2992, Parageobacillus_toebii_MAG_02__testmultiplegenomes.RAST.CDS.2515, Parageobacillus_toebii_MAG_02__testmultiplegenomes.RAST.CDS.2991, Parageobacillus_toebii_MAG_02__testmultiplegenomes.RAST.CDS.1843, Parageobacillus_toebii_MAG_02__testmultiplegenomes.RAST.CDS.1907, Parageobacillus_toebii_MAG_02__testmultiplegenomes.RAST.CDS.213, Parageobacillus_toebii_MAG_02__testmultiplegenomes.RAST.CDS.1908, Parageobacillus_toebii_MAG_02__testmultiplegenomes.RAST.CDS.212

Subsystem: Valine, leucine and isoleucine degradation